EMBL GEMs Fervidobacterium thailandensis FC2004: Lipids
Organism: Fervidobacterium thailandensis FC2004
4 reactions and 1 gene.
The model file names no subsystems; reactions are grouped by the subsystem or pathway that their identifiers have in BiGG, VMH, KEGG or MetaCyc, so a group may be only a fragment of its pathway.

1. Acetyl CoA C acyltransferase  decanoyl CoA (ACACT5r_1), EC 2.3.1.16
   Acetyl-CoA + Decanoyl CoA <=> 3-Oxododecanoyl-CoA + CoA  (cytosol)

2. Acetyl CoA C acyltransferase  dodecanoyl CoA (ACACT6r_1)
   Acetyl-CoA + Dodecanoyl CoA n C120CoA <=> 3-Oxotetradecanoyl-CoA + CoA  (cytosol)

3. Acyl CoA dehydrogenase  decanoyl CoA (ACOAD4_1), EC 1.1.1, 1.3.99.3
   NAD+ + Decanoyl CoA <=> Trans-Dec-2-enoyl-CoA + H+ + NADH  (cytosol)
   Genes: WP_069293675.1

4. Acyl CoA dehydrogenase  dodecanoyl CoA (ACOAD5_1)
   NAD+ + Dodecanoyl CoA n C120CoA <=> H+ + NADH + Trans Dodec 2 enoyl CoA  (cytosol)
   Genes: WP_069293675.1